bin25.mdl (vicru93/Community-scale-metabolic-modelling-in-AD): Transport, Mitochondrial
Organism: an organism or community that the file does not name
6 reactions and 4 genes.
The model file names no subsystems; reactions are grouped by the subsystem or pathway that their identifiers have in BiGG, VMH, KEGG or MetaCyc, so a group may be only a fragment of its pathway.

- Glycine [extracellular space] + H+ [extracellular space] <-> Glycine [cytosol] + H+ [cytosol]. glycine transport in/out via proton symport (EC 2.A.3.1.-), encoded by bin25_SPAdes_re-assembly_contigs.fa_assembly.RAST.CDS.2492_mRNA and bin25_SPAdes_re-assembly_contigs.fa_assembly.RAST.CDS.2492.
- L-Serine [extracellular space] + H+ [extracellular space] <-> L-Serine [cytosol] + H+ [cytosol]. SERt2 (EC 2.A.42.-.-), encoded by bin25_SPAdes_re-assembly_contigs.fa_assembly.RAST.CDS.2492_mRNA and bin25_SPAdes_re-assembly_contigs.fa_assembly.RAST.CDS.2492.
- Phosphate [cytosol] + H+ [cytosol] -> Phosphate [extracellular space] + H+ [extracellular space]. Inorganic phosphate transporter (EC 2.A.20.-.-), encoded by bin25_SPAdes_re-assembly_contigs.fa_assembly.RAST.CDS.1754_mRNA and bin25_SPAdes_re-assembly_contigs.fa_assembly.RAST.CDS.1754.
- O2 [extracellular space] -> O2 [cytosol]. O2 transport via diffusion, no gene assigned.
- Acetaldehyde [cytosol] <-> Acetaldehyde [extracellular space]. acetaldehyde transport via diffusion (extracellular to periplasm), no gene assigned.
- L-Tryptophan [extracellular space] + H+ [extracellular space] -> L-Tryptophan [cytosol] + H+ [cytosol]. L-tryptophan transport in via proton symport (EC 2.A.3.1.-), no gene assigned.